One subsystem of C_aerofaciens (behzadk/ParaGEM), a genome-scale metabolic model of an organism or community that the file does not name: 12 reactions and 13 genes.
The model file names no subsystems; reactions are grouped by the subsystem or pathway that their identifiers have in BiGG, VMH, KEGG or MetaCyc, so a group may be only a fragment of its pathway.

reaction | equation | compartment | EC | gene rule | PMID
Aspartate kinase | L-Aspartate + ATP ⇌ 4-Phospho-L-aspartate + ADP | cytosol | 2.7.2.4 | EBA39784_1 | -
Aspartate-semialdehyde dehydrogenase | L-Aspartate 4-semialdehyde + NADP+ + Phosphate ⇌ 4-Phospho-L-aspartate + H+ + NADPH | cytosol | 1.2.1.11 | EBA39785_1 | -
Homoserine dehydrogenase (NADPH) | L-Homoserine + NADP+ ⇌ L-Aspartate 4-semialdehyde + H+ + NADPH | cytosol | 1.1.1.3 | EBA39992_1 | -
Dihydrodipicolinate synthase | L-Aspartate 4-semialdehyde + Pyruvate → 2,3-Dihydrodipicolinate + H+ + 2 H2O | cytosol | - | EBA38650_1 | -
Dihydrodipicolinate reductase (NADPH) | 2,3-Dihydrodipicolinate + H+ + NADPH → NADP+ + 2,3,4,5-Tetrahydrodipicolinate | cytosol | 1.3.1.26 | EBA40735_1 | -
Tetrahydrodipicolinate succinylase | H2O + Succinyl-CoA + 2,3,4,5-Tetrahydrodipicolinate → CoA + N-Succinyl-2-L-amino-6-oxoheptanedioate | cytosol | 2.3.1.117 | - | -
Succinyldiaminopimelate transaminase | 2-Oxoglutarate + N-Succinyl-LL-2,6-diaminoheptanedioate ⇌ L-Glutamate + N-Succinyl-2-L-amino-6-oxoheptanedioate | cytosol | 2.6.1.17 | EBA39267_1 or EBA40741_1 | -
Homoserine kinase | ATP + L-Homoserine → ADP + H+ + O-Phospho-L-homoserine | cytosol | 2.7.1.39 | EBA39782_1 | -
Threonine synthase | H2O + O-Phospho-L-homoserine → Phosphate + L-Threonine | cytosol | 4.2.3.1 | EBA39783_1 | -
Succinyl-diaminopimelate desuccinylase | H2O + N-Succinyl-LL-2,6-diaminoheptanedioate → LL-2,6-Diaminoheptanedioate + Succinate | cytosol | 3.5.1.18 | EBA39203_1 or EBA39226_1 or EBA39386_1 | -
Diaminopimelate epimerase | LL-2,6-Diaminoheptanedioate ⇌ Meso-2,6-Diaminoheptanedioate | cytosol | 5.1.1.7 | - | -
Diaminopimelate decarboxylase | Meso-2,6-Diaminoheptanedioate + H+ → CO2 + L-Lysine | cytosol | 4.1.1.20 | EBA40734_1 | -

Genes: EBA39785_1, EBA39784_1, EBA40734_1, EBA40735_1, EBA38650_1, EBA39992_1, EBA39782_1, EBA39203_1, EBA39226_1, EBA39386_1, EBA39267_1, EBA40741_1, EBA39783_1

Subsystem: Threonine and Lysine Metabolism